One subsystem of . (ModelSEED/MicrobiomeNotebooks), a genome-scale metabolic model of Collinsella aerofaciens ATCC 25986: 4 reactions and 10 genes.
The model file names no subsystems; reactions are grouped by the subsystem or pathway that their identifiers have in BiGG, VMH, KEGG or MetaCyc, so a group may be only a fragment of its pathway.

reaction | equation | compartment | EC | gene rule | PMID
Protein-N(pai)-phosphohistidine:sugar N(pai)-phosphotransferase | L-Sorbose + Protein N-pros-phosphohistidine <=> L-Sorbose 1P + Protein histidine | cytosol | 2.7.1.69 | PAEINE_00125 or PAEINE_01205 or PAEINE_01965 or PAEINE_02250 | -
ATP:D-fructose-1-phosphate 6-phosphotransferase | ATP + D-fructose-1-phosphate => ADP + H+ + D-fructose-1,6-bisphosphate | cytosol | 2.7.1.56 | (PAEINE_10460 or PAEINE_10595) and (PAEINE_06465 or PAEINE_06470) | -
D-Fructose 1-phosphate D-glyceraldehyde-3-phosphate-lyase | D-fructose-1-phosphate <=> Glycerone-phosphate + D-Glyceraldehyde | cytosol | 4.1.2.13 | PAEINE_04220 | -
D-Mannose 6-phosphate 1,6-phosphomutase | D-mannose-6-phosphate <=> D-Mannose1-phosphate | cytosol | 5.4.2.8 | PAEINE_00310 | -

Genes: PAEINE_00125, PAEINE_01205, PAEINE_01965, PAEINE_02250, PAEINE_10460, PAEINE_10595, PAEINE_06465, PAEINE_06470, PAEINE_04220, PAEINE_00310

Subsystem: Fructose and mannose metabolism